Propanoate metabolism in Klebsiella pneumoniae subsp pneumoniae KPNIH8
Subsystem of AGORA2 Klebsiella pneumoniae subsp pneumoniae KPNIH8, a genome-scale metabolic model of Klebsiella pneumoniae subsp pneumoniae KPNIH8, version 2.01. It holds 15 reactions and 44 genes.
Reactions are grouped by the subsystem they have in other AGORA2 strains.

1. S Propane 1 2 diol dehydratase, EC 4.2.1.28
   (S)-propane-1,2-diol => Water + Propanal  (cytoplasm)
   Genes: WP_002917676.1 or WP_002915744.1 or KPNIH8_RS24180 or KPNIH8_RS17205 or WP_002915750.1 or KPNIH8_RS24190 or KPNIH8_RS17215 or KPNIH8_RS24185 or WP_002915746.1 or KPNIH8_RS17210
   MetaNetX MNXR7633

2. 1,3-propanediol dehydrogenase, EC 1.1.1.202
   3-Hydroxypropanal + proton + Nicotinamide adenine dinucleotide - reduced => Propane-1,3-diol + Nicotinamide adenine dinucleotide  (cytoplasm)

3. 2-Hydroxybutyrate:NAD+ Oxidoreductase, EC 1.1.1.27
   2-Hydroxybutyrate + Nicotinamide adenine dinucleotide <=> 2-Oxobutanoate + proton + Nicotinamide adenine dinucleotide - reduced  (cytoplasm)
   Genes: KPNIH8_RS15725 or KPNIH8_RS07195 or KPNIH8_RS14580 or WP_002904491.1
   Rhea 36374; KEGG R01000; MetaNetX MNXR94796

4. 2-Oxobutanoate formate lyase, EC 2.3.1.54
   2-Oxobutanoate + Coenzyme A => Formate + Propanoyl-CoA  (cytoplasm)
   Genes: KPNIH8_RS13795 or KPNIH8_RS24750 or KPNIH8_RS03760 or KPNIH8_RS07740
   MetaNetX MNXR3938

5. 2-Methylcitrate Synthase, EC 2.3.3.5
   Water + Oxaloacetate + Propanoyl-CoA => 2-methylcitrate(3-) + Coenzyme A + proton  (cytoplasm)
   Genes: KPNIH8_RS12620
   Rhea 23783; KEGG R00931; MetaNetX MNXR101417

6. Propanoyl-CoA:FAD 2,3-oxidoreductase
   Flavin adenine dinucleotide oxidized + Propanoyl-CoA <=> Flavin adenine dinucleotide reduced + acryloyl-CoA(4-)  (cytoplasm)
   Genes: WP_004151338.1 or KPNIH8_RS21265 or KPNIH8_RS21275

7. Phosphate acetyltransferase, EC 2.3.1.8
   hydrogenphosphate + Propanoyl-CoA => Coenzyme A + Propanoyl phosphate  (cytoplasm)
   Genes: WP_002913722.1 or KPNIH8_RS26870 or WP_002913196.1
   MetaNetX MNXR4501

8. Propionate kinase, EC 2.7.2.1
   ADP + Propanoyl phosphate <=> ATP + Propionate  (cytoplasm)
   Genes: KPNIH8_RS26875 or WP_002913195.1 or KPNIH8_RS03755 or KPNIH8_RS03755 or WP_002915859.1 or KPNIH8_RS17290 or WP_002915859.1 or KPNIH8_RS03755
   MetaNetX MNXR4375

9. Acetate Coenzyme A Ligase (ADP-Forming), EC 6.2.1.13
   ATP + Coenzyme A + Propionate => ADP + hydrogenphosphate + Propanoyl-CoA  (cytoplasm)
   Genes: (WP_002885145.1 or KPNIH8_RS12195) and unknown gene
   MetaNetX MNXR95221

10. S 2 Methyl 3 oxopropanoyl CoA pyruvate carboxyltransferase
   (S)-methylmalonyl-CoA(5-) + Pyruvate <=> Oxaloacetate + Propanoyl-CoA  (cytoplasm)
   Genes: WP_002886928.1 or KPNIH8_RS11945
   MetaNetX MNXR84576

11. Malonyl CoA pyruvate carboxytransferase
   Malonyl-CoA + Pyruvate <=> Acetyl-CoA + Oxaloacetate  (cytoplasm)
   Genes: KPNIH8_RS11945 or WP_002886928.1
   MetaNetX MNXR14578

12. 3-Hydroxypropionate Dehydrogenase, EC 1.1.1.59
   3-hydroxypropionate + Nicotinamide adenine dinucleotide <=> proton + 3-oxopropanoate + Nicotinamide adenine dinucleotide - reduced  (cytoplasm)
   Genes: KPNIH8_RS05905
   MetaNetX MNXR161

13. 3-Oxopropanoate:NADP+ oxidoreductase (decarboxylating, CoA-acetylating)
   Coenzyme A + 3-oxopropanoate + Nicotinamide adenine dinucleotide phosphate <=> proton + Malonyl-CoA + Nicotinamide adenine dinucleotide phosphate - reduced  (cytoplasm)
   Genes: WP_002913227.1 or WP_002920570.1 or WP_002905425.1 or KPNIH8_RS16655 or KPNIH8_RS09140
   MetaNetX MNXR8994

14. Acetoacetyl Coenzyme A:Acetate Coa-Transferase, EC 6.2.1.16
   Acetoacetate + ATP + Coenzyme A => Acetoacetyl-CoA + AMP + Diphosphate  (cytoplasm)
   Genes: unknown gene and (WP_004150815.1 or KPNIH8_RS13185 or WP_002910904.1)
   Rhea 16120; KEGG R01357; MetaNetX MNXR95136

15. methylmalonyl-CoA epimerase, EC 5.1.99.1
   (R)-methylmalonyl-CoA(5-) <=> (S)-methylmalonyl-CoA(5-)  (cytoplasm)
   Genes: KPNIH8_RS09245
   MetaNetX MNXR83385